# Cardiolipin Biosynthesis CL(14:0/i-16:0/18:0/a-25:0) (SMP0203608)

Organism: Homo sapiens
Category: Metabolite Pathway / Metabolic

## Description
Cardiolipin (CL) is an important component of the inner mitochondrial membrane where it constitutes about 20% of the total lipid composition. It is essential for the optimal function of numerous enzymes that are involved in mitochondrial energy metabolism (Wikipedia). Cardiolipin biosynthesis occurs mainly in the mitochondria, but there also exists an alternative synthesis route for CDP-diacylglycerol that takes place in the endoplasmic reticulum. This second route may supplement this pathway. All membrane-localized enzymes are coloured dark green in the image. First, dihydroxyacetone phosphate (or glycerone phosphate) from glycolysis is used by the cytosolic enzyme glycerol-3-phosphate dehydrogenase [NAD(+)] to synthesize sn-glycerol 3-phosphate. Second, the mitochondrial outer membrane enzyme glycerol-3-phosphate acyltransferase esterifies an acyl-group to the sn-1 position of sn-glycerol 3-phosphate to form 1-acyl-sn-glycerol 3-phosphate (lysophosphatidic acid or LPA). Third, the enzyme 1-acyl-sn-glycerol-3-phosphate acyltransferase converts LPA into phosphatidic acid (PA or 1,2-diacyl-sn-glycerol 3-phosphate) by esterifying an acyl-group to the sn-2 position of the glycerol backbone. PA is then transferred to the inner mitochondrial membrane to continue cardiolipin synthesis. Fourth, magnesium-dependent phosphatidate cytidylyltransferase catalyzes the conversion of PA into CDP-diacylglycerol. Fifth, CDP-diacylglycerol--glycerol-3-phosphate 3-phosphatidyltransferase synthesizes phosphatidylglycerophosphate (PGP). Sixth, phosphatidylglycerophosphatase and protein-tyrosine phosphatase dephosphorylates PGP to form phosphatidylglycerol (PG). Last, cardiolipin synthase catalyzes the synthesis of cardiolipin by transferring a phosphatidyl group from a second CDP-diacylglycerol to PG. It requires a divalent metal cation cofactor.

## References
PMID 16678169, PMID 21173190, PMID 22409430, PMID 16460752, PMID 24549054, PMID 7772607, PMID 14702039, PMID 17974005